# Cardiolipin Biosynthesis CL(16:1(9Z)/22:5(7Z,10Z,13Z,16Z,19Z)/16:0/20:2(11Z,14Z)) (SMP0211526)

Organism: Homo sapiens
Category: Metabolic

## Summary
Cardiolipin (CL) is an important component of the inner mitochondrial membrane where it constitutes about 20% of the total lipid composition. It is essential for the optimal function of numerous enzymes that are involved in mitochondrial energy metabolism (Wikipedia). Cardiolipin biosynthesis occurs mainly in the mitochondria, but there also exists an alternative synthesis route for CDP-diacylglycerol that takes place in the endoplasmic reticulum. This second route may supplement this pathway. All membrane-localized enzymes are coloured dark green in the image. First, dihydroxyacetone phosphate (or glycerone phosphate) from glycolysis is used by the cytosolic enzyme glycerol-3-phosphate dehydrogenase [NAD(+)] to synthesize sn-glycerol 3-phosphate. Second, the mitochondrial outer membrane enzyme glycerol-3-phosphate acyltransferase esterifies an acyl-group to the sn-1 position of sn-glycerol 3-phosphate to form 1-acyl-sn-glycerol 3-phosphate (lysophosphatidic acid or LPA). Third, the enzyme 1-acyl-sn-glycerol-3-phosphate acyltransferase converts LPA into phosphatidic acid (PA or 1,2-diacyl-sn-glycerol 3-phosphate) by esterifying an acyl-group to the sn-2 position of the glycerol backbone. PA is then transferred to the inner mitochondrial membrane to continue cardiolipin synthesis. Fourth, magnesium-dependent phosphatidate cytidylyltransferase catalyzes the conversion of PA into CDP-diacylglycerol. Fifth, CDP-diacylglycerol--glycerol-3-phosphate 3-phosphatidyltransferase synthesizes phosphatidylglycerophosphate (PGP). Sixth, phosphatidylglycerophosphatase and protein-tyrosine phosphatase dephosphorylates PGP to form phosphatidylglycerol (PG). Last, cardiolipin synthase catalyzes the synthesis of cardiolipin by transferring a phosphatidyl group from a second CDP-diacylglycerol to PG. It requires a divalent metal cation cofactor.

## Reactions among these elements
1. Dihydroxyacetone phosphate + NADH => Glycerol 3-phosphate + NAD; catalysed by Glycerol-3-phosphate dehydrogenase [NAD(+)], cytoplasmic (GPD1)
2. LysoPA(16:1(9Z)/0:0) + Clupanodonoyl-CoA => PA(16:1(9Z)/22:5(7Z,10Z,13Z,16Z,19Z)) + Coenzyme A; catalysed by 1-Acyl-sn-glycerol-3-phosphate acyltransferase epsilon (AGPAT5)
3. Cytidine triphosphate + PA(16:1(9Z)/22:5(7Z,10Z,13Z,16Z,19Z)) => Pyrophosphate + CDP-DG(16:1(9Z)/22:5(7Z,10Z,13Z,16Z,19Z)); catalysed by Phosphatidate cytidylyltransferase 2 (CDS2)
4. CDP-DG(16:1(9Z)/22:5(7Z,10Z,13Z,16Z,19Z)) + Glycerol 3-phosphate => PGP(16:1(9Z)/22:5(7Z,10Z,13Z,16Z,19Z)) + Cytidine monophosphate; catalysed by CDP-diacylglycerol--glycerol-3-phosphate 3-phosphatidyltransferase, mitochondrial (PGS1)

## Proteins
Glycerol-3-phosphate dehydrogenase [NAD(+)], cytoplasmic (GPD1, P21695); 1-Acyl-sn-glycerol-3-phosphate acyltransferase epsilon (AGPAT5, Q9NUQ2); Phosphatidate cytidylyltransferase 2 (CDS2, O95674); CDP-diacylglycerol--glycerol-3-phosphate 3-phosphatidyltransferase, mitochondrial (PGS1, Q32NB8); Phosphatidylglycerophosphatase and protein-tyrosine phosphatase 1 (PTPMT1, Q8WUK0); Cardiolipin synthase (CRLS1, Q9UJA2); Glycerol-3-phosphate acyltransferase

## Genes in the diagram
GPAM

## Metabolites
CDP-DG(16:1(9Z)/22:5(7Z,10Z,13Z,16Z,19Z)); Clupanodonoyl-CoA; Coenzyme A; Cytidine monophosphate; Cytidine triphosphate; Dihydroxyacetone phosphate; Glycerol 3-phosphate; Hydrogen Ion; LysoPA(16:1(9Z)/0:0); NAD; NADH; PA(16:1(9Z)/22:5(7Z,10Z,13Z,16Z,19Z)); PG(16:0/16:0); PGP(16:1(9Z)/22:5(7Z,10Z,13Z,16Z,19Z)); Phosphate; Pyrophosphate; Water

## References
PMID 16678169, PMID 21173190, PMID 22409430, PMID 16460752, PMID 24549054, PMID 7772607, PMID 14702039, PMID 17974005